2702.478 (emmamglass/bacterialvaginosis_interactions): Selenocompound metabolism
Organism: Gardnerella vaginalis
4 reactions and 12 genes.
The model file names no subsystems; reactions are grouped by the subsystem or pathway that their identifiers have in BiGG, VMH, KEGG or MetaCyc, so a group may be only a fragment of its pathway.
The model names genes by KEGG entries, such as azt:TSH58p_03810. These are probably homologs, not this organism's own genes.

1. ATP:selenate adenylyltransferase (rxn23129_c), EC 2.7.7.4
   Selenate + ATP <=> PPi + Adenylylselenate  (cytosol)
   Genes: azt:TSH58p_03810 or pmob:HG718_01310 or abq:ABAZ39_06030 or bbt:BBta_6984 or gak:X907_0578 or bsym:CIT39_26695

2. 5-methyltetrahydropteroyltri-L-glutamate:L-selenohomocysteine Se-methyltransferase (rxn16206_c), EC 2.1.1.13, 2.1.1.14
   5-Methyltetrahydropteroyltri-L-glutamate + Selenohomocysteine <=> Tetrahydropteroyltri-L-glutamate + Selenomethionine  (cytosol)
   Genes: daa:AKL17_2636 or gvh:HMPREF9231_0819

3. Hydrogen selenide:NADP+ oxidoreductase (rxn32752_c), EC 1.8.1.-, 1.8.1.9
   Selenite + 3 NADPH + 4 H+ <=> Selenide + 3 H2O + 3 NADP  (cytosol)
   Genes: tsm:ASU32_13775 or cmr:Cycma_1744 or tvo:TVG1183005 or gvg:HMPREF0421_20118

4. methaneselenol:NADP+ oxidoreductase (rxn16213_c), EC 1.8.1.9
   Methylselenic acid + 2 NADPH + 3 H+ <=> Methaneselenol + 2 H2O + 2 NADP  (cytosol)
   Genes: tsm:ASU32_13775 or cmr:Cycma_1744 or tvo:TVG1183005 or gvg:HMPREF0421_20118

Genes: azt:TSH58p_03810, pmob:HG718_01310, abq:ABAZ39_06030, bbt:BBta_6984, gak:X907_0578, bsym:CIT39_26695, daa:AKL17_2636, gvh:HMPREF9231_0819, tsm:ASU32_13775, cmr:Cycma_1744, tvo:TVG1183005, gvg:HMPREF0421_20118